Phosphatidylinositol phosphate metabolism in Homo sapiens
Subsystem of Generic genome-scale metabolic model of Homo sapiens (QuantitativeBiology/ai-hackathon-humangem), a genome-scale metabolic model of Homo sapiens. It holds 20 reactions and 21 genes.

reaction | equation | compartment | EC | gene rule | PMID
H8 Mannosyltransferase, Endoplasmic Reticulum | dolichyl-phosphate-D-mannose + gpi heparan sulfate => dolichyl-phosphate + H+ + Mannosyl-3-(Phosphoethanolaminyl-Mannosyl)-Glucosaminyl-Acylphosphatidylinositol (M4A) | endoplasmic reticulum | 2.4.1.- | PIGZ | 15208306
H8 Mannosyltransferase, Endoplasmic Reticulum | dolichyl-phosphate-D-mannose + gpi heparan sulfate => dolichyl-phosphate + H+ + Mannosyl-3-(Phosphoethanolaminyl-Mannosyl)-Glucosaminyl-Acylphosphatidylinositol (M4A)) | endoplasmic reticulum | 2.4.1.- | PIGZ | 15208306
M4A Transamidase, Endoplasmic Reticulum | glycophosphatidylinositol-(GPI)-anchored-protein-precursor + Mannosyl-3-(Phosphoethanolaminyl-Mannosyl)-Glucosaminyl-Acylphosphatidylinositol (M4A)) => gpi_sig + Mannosyl-3-(Phosphoethanolaminyl-Mannosyl)-Glucosaminyl-Acylphosphatidylinositol-Protein (M4A) | endoplasmic reticulum | 1.4.3.14 | PIGS and PIGU and PIGK and GPAA1 | 10727241, 11483512, 12802054, 15208306, 9356492, 9468317
M4B Phosphoethanolaminyl Transferase, Endoplasmic Reticulum | mem2emgacpail heparan sulfate + PE-LD pool => 1,2-diacylglycerol-LD-PE pool + Mannosyl-3-(Phosphoethanolaminyl-Mannosyl)-Glucosaminyl-Acylphosphatidylinositol (M4A)) | endoplasmic reticulum | - | PIGF and PIGG | 15208306, 15632136
Phosphatidylinositol-3,4-Bisphosphate 4-Phosphatase | H2O + phosphatidylinositol-4,5-bisphosphate <=> 1-phosphatidyl-1D-myo-inositol-5-phosphate + Pi | nucleus | 3.1.3.66 | - | 11756679, 7556092, 7567999, 9295334, 9356448
Phosphatidylinositol-3,4,5-Trisphosphate 3-Phosphatase | 1-phosphatidyl-1D-myo-inositol-5-phosphate + H2O => PI pool + Pi | nucleus | 3.1.3.67 | - | 7556092, 9367831
Phosphatidylinositol 3-Kinase | 1-phosphatidyl-1D-myo-inositol-5-phosphate + ATP => ADP + H+ + phosphatidylinositol-3,5-bisphosphate | nucleus | 2.7.1.137 | (PIK3C2A and PIK3C2B) or PIK3C2G | 10358929, 11493657, 9043658, 9211928
1-Phosphatidylinositol 4-Kinase | 1-phosphatidyl-1D-myo-inositol-5-phosphate + ATP => ADP + H+ + phosphatidylinositol-4,5-bisphosphate | Golgi apparatus | 2.7.1.67 | PI4KB or PI4KA | 10358929, 11493657, 7961848, 9211928
Phosphatidylinositol 3-Kinase | 1-phosphatidyl-1D-myo-inositol-5-phosphate + ATP => ADP + H+ + phosphatidylinositol-4,5-bisphosphate | endoplasmic reticulum | 2.7.1.137 | PI4KB or PI4KA | 10358929, 11493657, 9043658, 9211928
1-Phosphatidylinositol-4-Phosphate 5-Kinase | 1-phosphatidyl-1D-myo-inositol-3-phosphate + ATP => ADP + H+ + phosphatidylinositol-3,5-bisphosphate | Golgi apparatus | 2.7.1.68 | PIP5K1B or PIP5K1A or PIP5K1C | 10231032, 10358929, 11493657, 9211928
1-Phosphatidylinositol-4-Phosphate 5-Kinase | ATP + phosphatidylinositol-3,5-bisphosphate => ADP + H+ + phosphatidylinositol-3,4,5-trisphosphate | Golgi apparatus | 2.7.1.68 | PIP5K1B or PIP5K1A or PIP5K1C | 10231032, 10358929, 11493657, 9211928
1-Phosphatidylinositol-4-Phosphate 5-Kinase | 1-phosphatidyl-1D-myo-inositol-3-phosphate + ATP => ADP + H+ + phosphatidylinositol-3,5-bisphosphate | nucleus | 2.7.1.68 | - | 10231032, 10358929, 11493657, 9211928
1-Phosphatidylinositol-4-Phosphate 5-Kinase | 1-phosphatidyl-1D-myo-inositol-3-phosphate + ATP => ADP + H+ + phosphatidylinositol-3,5-bisphosphate | endoplasmic reticulum | 2.7.1.68 | PIP4K2A or PIP4K2C or PIP4K2B | 10231032, 10358929, 11493657, 9211928
1-Phosphatidylinositol-4-Phosphate 5-Kinase | ATP + phosphatidylinositol-3,5-bisphosphate => ADP + H+ + phosphatidylinositol-3,4,5-trisphosphate | endoplasmic reticulum | 2.7.1.68 | PIP4K2A or PIP4K2C or PIP4K2B | 10231032, 10358929, 11493657, 9211928
Phosphatidylinositol-3,4,5-Trisphosphate 3-Phosphatase | H2O + phosphatidylinositol-3,4,5-trisphosphate <=> phosphatidylinositol-3,5-bisphosphate + Pi | endoplasmic reticulum | 3.1.3.67 | TPTE2 | 7556092
Phospholipase D | H2O + PI pool => H+ + inositol + phosphatidate-LD-PI pool | cytosol | 3.1.4.4 | PLD2 | 3135804
Phospholipase D | H2O + PI pool => H+ + inositol + phosphatidate-LD-PI pool | Golgi apparatus | 3.1.4.4 | PLD1 | 3135804
Phospholipase D | H2O + PI pool => H+ + inositol + phosphatidate-LD-PI pool | endoplasmic reticulum | 3.1.4.4 | PLD1 | 3135804
Phosphatidylinositol-3,4-Bisphosphate 4-Phosphatase | H2O + phosphatidylinositol-4,5-bisphosphate <=> 1-phosphatidyl-1D-myo-inositol-5-phosphate + Pi | mitochondria | 3.1.3.66 | - | 11756679, 7556092, 7567999, 9295334, 9356448
1-Phosphatidylinositol 4-Kinase | 1-phosphatidyl-1D-myo-inositol-5-phosphate + ATP => ADP + H+ + phosphatidylinositol-4,5-bisphosphate | mitochondria | 2.7.1.67 | PI4KB or PI4KA | 10358929, 11493657, 7961848, 9211928